Pathway: Biosynthesis of cofactors - Pseudoxanthomonas suwonensis J1 (part 1 of 2)
KEGG pathway psuw01240
Organism: Pseudoxanthomonas suwonensis J1 (Prokaryotes > Bacteria > other Gammaproteobacteria > Pseudoxanthomonas)
The steps and any description are KEGG's general ones. This genome's genes are matched to them by orthology.
Class: Pathway map

Heme biosynthesis, plants and bacteria, glutamate => heme (module M00121, complete in this genome)
1) L-Glutamate => L-Glutamyl-tRNA(Glu). tRNA(Glu) + L-Glutamate + ATP <=> L-Glutamyl-tRNA(Glu) + Diphosphate + AMP (R05578, EC 6.1.1.17). Catalysed by glutamyl-tRNA synthetase: WQ53_03410.
2) L-Glutamyl-tRNA(Glu) => (S)-4-Amino-5-oxopentanoate. L-Glutamyl-tRNA(Glu) + NADPH + H+ <=> (S)-4-Amino-5-oxopentanoate + tRNA(Glu) + NADP+ (R04109, EC 1.2.1.70). Catalysed by glutamyl-tRNA reductase: WQ53_03890.
3) (S)-4-Amino-5-oxopentanoate => 5-Aminolevulinate. 5-Aminolevulinate <=> (S)-4-Amino-5-oxopentanoate (R02272, EC 5.4.3.8). Catalysed by glutamate-1-semialdehyde 2,1-aminomutase: WQ53_04940.
4) 5-Aminolevulinate => Porphobilinogen. 2 5-Aminolevulinate <=> Porphobilinogen + 2 H2O (R00036, EC 4.2.1.24). Catalysed by porphobilinogen synthase: WQ53_09205.
5) Porphobilinogen => Hydroxymethylbilane. 4 Porphobilinogen + H2O <=> Hydroxymethylbilane + 4 Ammonia (R00084, EC 2.5.1.61). Catalysed by hydroxymethylbilane synthase: WQ53_06620.
6) Hydroxymethylbilane => Uroporphyrinogen III. Hydroxymethylbilane <=> Uroporphyrinogen III + H2O (R03165, EC 4.2.1.75). Catalysed by uroporphyrinogen-III synthase: WQ53_07370.
7) Uroporphyrinogen III => Coproporphyrinogen III. Uroporphyrinogen III <=> Coproporphyrinogen III + 4 CO2 (R03197, EC 4.1.1.37). Catalysed by uroporphyrinogen decarboxylase: hemE (WQ53_12190).
8) Coproporphyrinogen III => Protoporphyrinogen IX. Coproporphyrinogen III + Oxygen <=> Protoporphyrinogen IX + 2 CO2 + 2 H2O (R03220, EC 1.3.3.3). Catalysed by coproporphyrinogen III oxidase: WQ53_09300. Alternatively: Coproporphyrinogen III + 2 S-Adenosyl-L-methionine <=> Protoporphyrinogen IX + 2 CO2 + 2 L-Methionine + 2 5'-Deoxyadenosine (R06895, EC 1.3.98.3). Catalysed by oxygen-independent coproporphyrinogen III oxidase: WQ53_05750.
9) Protoporphyrinogen IX => Protoporphyrin. Protoporphyrinogen IX + 3 Acceptor <=> Protoporphyrin + 3 Reduced acceptor (R12605, EC 1.3.99.-). Catalysed by protoporphyrinogen IX oxidase: WQ53_00200, WQ53_12265.
10) Protoporphyrin => Heme. Protoporphyrin + Fe2+ <=> Heme + 2 H+ (R00310, EC 4.98.1.1). Catalysed by protoporphyrin/coproporphyrin ferrochelatase: WQ53_08765.

Riboflavin biosynthesis, plants and bacteria, GTP => riboflavin/FMN/FAD (module M00125, complete in this genome)
1) GTP => 2,5-Diamino-6-(5-phospho-D-ribosylamino)pyrimidin-4(3H)-one. GTP + 4 H2O <=> Formate + 2,5-Diamino-6-(5-phospho-D-ribosylamino)pyrimidin-4(3H)-one + 2 Orthophosphate (R00425, EC 3.5.4.25). Catalysed by 3,4-dihydroxy 2-butanone 4-phosphate synthase / GTP cyclohydrolase II: WQ53_11430.
2) 2,5-Diamino-6-(5-phospho-D-ribosylamino)pyrimidin-4(3H)-one => 5-Amino-6-(5'-phosphoribosylamino)uracil. 2,5-Diamino-6-(5-phospho-D-ribosylamino)pyrimidin-4(3H)-one + H2O <=> 5-Amino-6-(5'-phosphoribosylamino)uracil + Ammonia (R03459, EC 3.5.4.26). Catalysed by diaminohydroxyphosphoribosylaminopyrimidine deaminase / 5-amino-6-(5-phosphoribosylamino)uracil reductase: WQ53_11420.
3) 5-Amino-6-(5'-phosphoribosylamino)uracil => 5-Amino-6-(5'-phospho-D-ribitylamino)uracil. 5-Amino-6-(5'-phospho-D-ribitylamino)uracil + NADP+ <=> 5-Amino-6-(5'-phosphoribosylamino)uracil + NADPH + H+ (R03458, EC 1.1.1.193). Catalysed by diaminohydroxyphosphoribosylaminopyrimidine deaminase / 5-amino-6-(5-phosphoribosylamino)uracil reductase: WQ53_11420.
4) 5-Amino-6-(5'-phospho-D-ribitylamino)uracil => 5-Amino-6-(1-D-ribitylamino)uracil. 5-Amino-6-(5'-phospho-D-ribitylamino)uracil + H2O <=> 5-Amino-6-(1-D-ribitylamino)uracil + Orthophosphate (R07280, EC 3.1.3.104). Catalysed by FMN hydrolase / 5-amino-6-(5-phospho-D-ribitylamino)uracil phosphatase: WQ53_10210.
5) New starting compound: D-Ribulose 5-phosphate => L-3,4-Dihydroxybutan-2-one 4-phosphate. D-Ribulose 5-phosphate <=> L-3,4-Dihydroxybutan-2-one 4-phosphate + Formate (R07281, EC 4.1.99.12). Catalysed by 3,4-dihydroxy 2-butanone 4-phosphate synthase / GTP cyclohydrolase II: WQ53_11430.
6) 5-Amino-6-(1-D-ribitylamino)uracil + L-3,4-Dihydroxybutan-2-one 4-phosphate => 6,7-Dimethyl-8-(D-ribityl)lumazine. 5-Amino-6-(1-D-ribitylamino)uracil + L-3,4-Dihydroxybutan-2-one 4-phosphate <=> 6,7-Dimethyl-8-(D-ribityl)lumazine + 2 H2O + Orthophosphate (R04457, EC 2.5.1.78). Catalysed by 6,7-dimethyl-8-ribityllumazine synthase: WQ53_11435.
7) 6,7-Dimethyl-8-(D-ribityl)lumazine => Riboflavin. 2 6,7-Dimethyl-8-(D-ribityl)lumazine <=> Riboflavin + 5-Amino-6-(1-D-ribitylamino)uracil (R00066, EC 2.5.1.9). Catalysed by riboflavin synthase: WQ53_11425.
8) Riboflavin => FMN. ATP + Riboflavin <=> ADP + FMN (R00549, EC 2.7.1.26). Catalysed by riboflavin kinase / FMN adenylyltransferase: WQ53_13080.
9) FMN => FAD. ATP + FMN <=> Diphosphate + FAD (R00161, EC 2.7.7.2). Catalysed by riboflavin kinase / FMN adenylyltransferase: WQ53_13080.

Siroheme biosynthesis, glutamyl-tRNA => siroheme (module M00846, complete in this genome)
1) L-Glutamyl-tRNA(Glu) => (S)-4-Amino-5-oxopentanoate. Reaction R04109 (WQ53_03890), as in step 2 of module M00121.
2) (S)-4-Amino-5-oxopentanoate => 5-Aminolevulinate. Reaction R02272 (WQ53_04940), as in step 3 of module M00121.
3) 5-Aminolevulinate => Porphobilinogen. Reaction R00036 (WQ53_09205), as in step 4 of module M00121.
4) Porphobilinogen => Hydroxymethylbilane. Reaction R00084 (WQ53_06620), as in step 5 of module M00121.
5) Hydroxymethylbilane => Uroporphyrinogen III. Reaction R03165 (WQ53_07370), as in step 6 of module M00121.
6) Uroporphyrinogen III => Precorrin 2. 2 S-Adenosyl-L-methionine + Uroporphyrinogen III <=> 2 S-Adenosyl-L-homocysteine + Precorrin 2 (R03194, EC 2.1.1.107). Catalysed by uroporphyrin-III C-methyltransferase / precorrin-2 dehydrogenase / sirohydrochlorin ferrochelatase: WQ53_04870; uroporphyrin-III C-methyltransferase: WQ53_05705; uroporphyrin-III C-methyltransferase: WQ53_07375.
7) Precorrin 2 => Sirohydrochlorin. Precorrin 2 + NAD+ <=> Sirohydrochlorin + NADH + H+ (R03947, EC 1.3.1.76). Catalysed by uroporphyrin-III C-methyltransferase / precorrin-2 dehydrogenase / sirohydrochlorin ferrochelatase: WQ53_04870; precorrin-2 dehydrogenase: WQ53_08775.
8) Sirohydrochlorin => Siroheme. Siroheme + 2 H+ <=> Fe2+ + Sirohydrochlorin (R02864, EC 4.99.1.4). Catalysed by uroporphyrin-III C-methyltransferase / precorrin-2 dehydrogenase / sirohydrochlorin ferrochelatase: WQ53_04870.

Tetrahydrofolate biosynthesis, GTP => THF (module M00126, complete in this genome)
1) GTP => Formamidopyrimidine nucleoside triphosphate. GTP + H2O <=> Formamidopyrimidine nucleoside triphosphate (R00428, EC 3.5.4.16). Catalysed by GTP cyclohydrolase IA: WQ53_08310; GTP cyclohydrolase IB: WQ53_01325.
2) Formamidopyrimidine nucleoside triphosphate => 2,5-Diaminopyrimidine nucleoside triphosphate. Formamidopyrimidine nucleoside triphosphate + H2O <=> 2,5-Diaminopyrimidine nucleoside triphosphate + Formate (R05046, EC 3.5.4.16). Catalysed by GTP cyclohydrolase IA: WQ53_08310; GTP cyclohydrolase IB: WQ53_01325.
3) 2,5-Diaminopyrimidine nucleoside triphosphate <=> 2,5-Diamino-6-(5'-triphosphoryl-3',4'-trihydroxy-2'-oxopentyl)-amino-4-oxopyrimidine (R05048, EC 3.5.4.16). Catalysed by GTP cyclohydrolase IA: WQ53_08310; GTP cyclohydrolase IB: WQ53_01325.
4) 2,5-Diamino-6-(5'-triphosphoryl-3',4'-trihydroxy-2'-oxopentyl)-amino-4-oxopyrimidine => 7,8-Dihydroneopterin 3'-triphosphate. 7,8-Dihydroneopterin 3'-triphosphate + H2O <=> 2,5-Diamino-6-(5'-triphosphoryl-3',4'-trihydroxy-2'-oxopentyl)-amino-4-oxopyrimidine (R04639, EC 3.5.4.16). Catalysed by GTP cyclohydrolase IA: WQ53_08310; GTP cyclohydrolase IB: WQ53_01325.
5) 7,8-Dihydroneopterin 3'-triphosphate => Dihydroneopterin phosphate. Reaction R04638. No gene is listed for this step.
6) Dihydroneopterin phosphate => 7,8-Dihydroneopterin. Reaction R04621. No gene is listed for this step.
Alternative to steps 5-6: 7,8-Dihydroneopterin 3'-triphosphate => 7,8-Dihydroneopterin. 7,8-Dihydroneopterin 3'-triphosphate + 3 H2O <=> 7,8-Dihydroneopterin + 3 Orthophosphate (R04620, EC 3.1.3.1). Catalysed by alkaline phosphatase: WQ53_12270.
7) 7,8-Dihydroneopterin => 6-(Hydroxymethyl)-7,8-dihydropterin. 7,8-Dihydroneopterin <=> Glycolaldehyde + 6-(Hydroxymethyl)-7,8-dihydropterin (R03504, EC 4.1.2.25). Catalysed by 7,8-dihydroneopterin aldolase/epimerase/oxygenase: WQ53_06850.
8) 6-(Hydroxymethyl)-7,8-dihydropterin => 6-Hydroxymethyl-7,8-dihydropterin diphosphate. ATP + 6-(Hydroxymethyl)-7,8-dihydropterin <=> AMP + 6-Hydroxymethyl-7,8-dihydropterin diphosphate (R03503, EC 2.7.6.3). Catalysed by 2-amino-4-hydroxy-6-hydroxymethyldihydropteridine diphosphokinase: WQ53_06830, WQ53_13380.
9) From the product of step 7: 6-(Hydroxymethyl)-7,8-dihydropterin => Dihydropteroate. 6-(Hydroxymethyl)-7,8-dihydropterin + 4-Aminobenzoate <=> Dihydropteroate + H2O (R03066, EC 2.5.1.15). Catalysed by dihydropteroate synthase: WQ53_12375.
10) From the product of step 8: 6-Hydroxymethyl-7,8-dihydropterin diphosphate => Dihydropteroate. 6-Hydroxymethyl-7,8-dihydropterin diphosphate + 4-Aminobenzoate <=> Diphosphate + Dihydropteroate (R03067, EC 2.5.1.15). Catalysed by dihydropteroate synthase: WQ53_12375.
11) Dihydropteroate => Dihydrofolate. ATP + Dihydropteroate + L-Glutamate <=> ADP + Orthophosphate + Dihydrofolate (R02237, EC 6.3.2.12, 6.3.2.17). Catalysed by dihydrofolate synthase / folylpolyglutamate synthase: WQ53_03440.
12) Dihydrofolate <=> Tetrahydrofolate. Tetrahydrofolate + NAD+ <=> Dihydrofolate + NADH + H+ (R00936, EC 1.5.1.3). Catalysed by dihydrofolate reductase: WQ53_04375. Alternatively: Tetrahydrofolate + NADP+ <=> Dihydrofolate + NADPH + H+ (R00939, EC 1.5.1.3). Catalysed by dihydrofolate reductase: WQ53_04375.

Pyrimidine ribonucleotide biosynthesis, UMP => UDP/UTP,CDP/CTP (module M00052, complete in this genome)
1) UMP <=> UDP. ATP + UMP <=> ADP + UDP (R00158, EC 2.7.4.22). Catalysed by uridylate kinase: WQ53_12775.
2) UDP <=> UTP. ATP + UDP <=> ADP + UTP (R00156, EC 2.7.4.6). Catalysed by nucleoside-diphosphate kinase: WQ53_00290.
3) UTP => CTP. ATP + UTP + Ammonia <=> ADP + Orthophosphate + CTP (R00571, EC 6.3.4.2). Catalysed by CTP synthase: pyrG (WQ53_12715). Alternatively: ATP + UTP + L-Glutamine + H2O <=> ADP + Orthophosphate + CTP + L-Glutamate (R00573, EC 6.3.4.2). Catalysed by CTP synthase: pyrG.
4) CTP <=> CDP. ATP + CDP <=> ADP + CTP (R00570, EC 2.7.4.6). Catalysed by nucleoside-diphosphate kinase: WQ53_00290.

Pantothenate biosynthesis, valine/L-aspartate => pantothenate (module M00119, complete in this genome)
1) L-Valine <=> 3-Methyl-2-oxobutanoic acid. L-Valine + 2-Oxoglutarate <=> 3-Methyl-2-oxobutanoic acid + L-Glutamate (R01214, EC 2.6.1.42). Catalysed by branched-chain amino acid aminotransferase: WQ53_04690.
2) 3-Methyl-2-oxobutanoic acid => 2-Dehydropantoate. 5,10-Methylenetetrahydrofolate + 3-Methyl-2-oxobutanoic acid + H2O <=> Tetrahydrofolate + 2-Dehydropantoate (R01226, EC 2.1.2.11). Catalysed by 3-methyl-2-oxobutanoate hydroxymethyltransferase: panB (WQ53_13385).
3) 2-Dehydropantoate => (R)-Pantoate. (R)-Pantoate + NADP+ <=> 2-Dehydropantoate + NADPH + H+ (R02472, EC 1.1.1.169). Catalysed by 2-dehydropantoate 2-reductase: WQ53_08150.
4) New starting compound: L-Aspartate => beta-Alanine. L-Aspartate <=> beta-Alanine + CO2 (R00489, EC 4.1.1.11). Catalysed by aspartate 1-decarboxylase: WQ53_13395.
5) (R)-Pantoate + beta-Alanine => Pantothenate. ATP + (R)-Pantoate + beta-Alanine <=> AMP + Diphosphate + Pantothenate (R02473, EC 6.3.2.1). Catalysed by pantoate--beta-alanine ligase: WQ53_13390.

Coenzyme A biosynthesis, pantothenate => CoA (module M00120, complete in this genome)
1) Pantothenate => D-4'-Phosphopantothenate. ATP + Pantothenate <=> ADP + D-4'-Phosphopantothenate (R03018, EC 2.7.1.33). Catalysed by type III pantothenate kinase: WQ53_10750.
2) D-4'-Phosphopantothenate => (R)-4'-Phosphopantothenoyl-L-cysteine. CTP + D-4'-Phosphopantothenate + L-Cysteine <=> CMP + Diphosphate + (R)-4'-Phosphopantothenoyl-L-cysteine (R04231, EC 6.3.2.5). Catalysed by phosphopantothenoylcysteine decarboxylase / phosphopantothenate---cysteine ligase: WQ53_07075.
3) (R)-4'-Phosphopantothenoyl-L-cysteine => Pantetheine 4'-phosphate. (R)-4'-Phosphopantothenoyl-L-cysteine <=> Pantetheine 4'-phosphate + CO2 (R03269, EC 4.1.1.36). Catalysed by phosphopantothenoylcysteine decarboxylase / phosphopantothenate---cysteine ligase: WQ53_07075.
4) Pantetheine 4'-phosphate => Dephospho-CoA. ATP + Pantetheine 4'-phosphate <=> Diphosphate + Dephospho-CoA (R03035, EC 2.7.7.3). Catalysed by pantetheine-phosphate adenylyltransferase: WQ53_13865.
5) Dephospho-CoA => CoA. ATP + Dephospho-CoA <=> ADP + CoA (R00130, EC 2.7.1.24). Catalysed by dephospho-CoA kinase: WQ53_11565.

Biotin biosynthesis, pimeloyl-ACP/CoA => biotin (module M00123, complete in this genome)
1) Pimeloyl-[acyl-carrier protein] => 8-Amino-7-oxononanoate. Pimeloyl-[acyl-carrier protein] + L-Alanine <=> 8-Amino-7-oxononanoate + Acyl-carrier protein + CO2 (R10124, EC 2.3.1.47). Catalysed by 8-amino-7-oxononanoate synthase: WQ53_08640.
2) New starting compound: Pimeloyl-CoA => 8-Amino-7-oxononanoate. Pimeloyl-CoA + L-Alanine <=> 8-Amino-7-oxononanoate + CoA + CO2 (R03210, EC 2.3.1.47). Catalysed by 8-amino-7-oxononanoate synthase: WQ53_08640.
3) 8-Amino-7-oxononanoate => 7,8-Diaminononanoate. S-Adenosyl-L-methionine + 8-Amino-7-oxononanoate <=> S-Adenosyl-4-methylthio-2-oxobutanoate + 7,8-Diaminononanoate (R03231, EC 2.6.1.62). Catalysed by adenosylmethionine---8-amino-7-oxononanoate aminotransferase: WQ53_11985.
4) 7,8-Diaminononanoate => Dethiobiotin. ATP + 7,8-Diaminononanoate + CO2 <=> ADP + Orthophosphate + Dethiobiotin (R03182, EC 6.3.3.3). Catalysed by dethiobiotin synthetase: WQ53_11080.
5) Dethiobiotin => Biotin. Dethiobiotin + Sulfur donor + 2 S-Adenosyl-L-methionine + 2 e- + 2 H+ <=> Biotin + 2 L-Methionine + 2 5'-Deoxyadenosine (R01078, EC 2.8.1.6). Catalysed by biotin synthase: WQ53_08635.

Molybdenum cofactor biosynthesis, GTP => molybdenum cofactor (module M00880, complete in this genome)
1) GTP => (8S)-3',8-Cyclo-7,8-dihydroguanosine 5'-triphosphate. GTP + S-Adenosyl-L-methionine + Reduced acceptor <=> (8S)-3',8-Cyclo-7,8-dihydroguanosine 5'-triphosphate + 5'-Deoxyadenosine + L-Methionine + Acceptor (R09394, EC 4.1.99.22). Catalysed by GTP 3',8-cyclase: WQ53_02105.
2) (8S)-3',8-Cyclo-7,8-dihydroguanosine 5'-triphosphate => Precursor Z. (8S)-3',8-Cyclo-7,8-dihydroguanosine 5'-triphosphate + H2O <=> Precursor Z + Diphosphate (R11372, EC 4.6.1.17). Catalysed by cyclic pyranopterin monophosphate synthase: WQ53_02100.
3) Precursor Z => Molybdopterin. Precursor Z + 2 Thiocarboxy-[sulfur-carrier protein] <=> Molybdopterin + 2 Sulfur-carrier protein (R09395, EC 2.8.1.12). Catalysed by molybdopterin synthase catalytic subunit: WQ53_02090.
4) Molybdopterin => Adenylated molybdopterin. ATP + Molybdopterin <=> Diphosphate + Adenylated molybdopterin (R09726, EC 2.7.7.75). Catalysed by molybdopterin adenylyltransferase: WQ53_03900.
5) Adenylated molybdopterin => Molybdoenzyme molybdenum cofactor. Adenylated molybdopterin + Molybdate <=> Molybdoenzyme molybdenum cofactor + AMP + H2O (R09735, EC 2.10.1.1). Catalysed by molybdopterin molybdotransferase: WQ53_00250.

Adenine ribonucleotide biosynthesis, IMP => ADP,ATP (module M00049, complete in this genome)
1) IMP => N6-(1,2-Dicarboxyethyl)-AMP. GTP + IMP + L-Aspartate <=> GDP + Orthophosphate + N6-(1,2-Dicarboxyethyl)-AMP (R01135, EC 6.3.4.4). Catalysed by adenylosuccinate synthase: WQ53_02925.
2) N6-(1,2-Dicarboxyethyl)-AMP => AMP. N6-(1,2-Dicarboxyethyl)-AMP <=> Fumarate + AMP (R01083, EC 4.3.2.2). Catalysed by adenylosuccinate lyase: WQ53_14495.
3) AMP => ADP. ATP + AMP <=> 2 ADP (R00127, EC 2.7.4.3). Catalysed by adenylate kinase: WQ53_05025.
4) ADP => ATP. ATP + NDP <=> ADP + Nucleoside triphosphate (R00331, EC 2.7.4.6). Catalysed by nucleoside-diphosphate kinase: WQ53_00290.

Lipoic acid biosynthesis, plants and bacteria, octanoyl-ACP => dihydrolipoyl-E2/H (module M00881, complete in this genome)
1) Octanoyl-[acp] => [Lipoyl-carrier protein E2]-N6-octanoyl-L-lysine. Octanoyl-[acp] + Lipoyl-carrier protein E2 <=> [Lipoyl-carrier protein E2]-N6-octanoyl-L-lysine + Acyl-carrier protein (R12427, EC 2.3.1.181). Catalysed by lipoyl(octanoyl) transferase: WQ53_06465.
2) [Lipoyl-carrier protein E2]-N6-octanoyl-L-lysine => Enzyme N6-(dihydrolipoyl)lysine. [Lipoyl-carrier protein E2]-N6-octanoyl-L-lysine + [Fe-S] cluster scaffold protein carrying a [4Fe-4S]2+ cluster + 2 S-Adenosyl-L-methionine + 2 Reduced [2Fe-2S] ferredoxin + 8 H+ <=> Enzyme N6-(dihydrolipoyl)lysine + [Fe-S] cluster scaffold protein + 2 Hydrogen sulfide + 4 Fe2+ + 2 L-Methionine + 2 5'-Deoxyadenosine + 2 Oxidized [2Fe-2S] ferredoxin (R12423, EC 2.8.1.8). Catalysed by lipoyl synthase: WQ53_06460.
3) From the substrate of step 1: Octanoyl-[acp] => [Glycine cleavage system H]-N6-octanoyl-L-lysine. Octanoyl-[acp] + Glycine cleavage system H <=> [Glycine cleavage system H]-N6-octanoyl-L-lysine + Acyl-carrier protein (R12428, EC 2.3.1.181). Catalysed by lipoyl(octanoyl) transferase: WQ53_06465.
4) [Glycine cleavage system H]-N6-octanoyl-L-lysine => Dihydrolipoylprotein. [Glycine cleavage system H]-N6-octanoyl-L-lysine + [Fe-S] cluster scaffold protein carrying a [4Fe-4S]2+ cluster + 2 S-Adenosyl-L-methionine + 2 Reduced [2Fe-2S] ferredoxin + 8 H+ <=> Dihydrolipoylprotein + [Fe-S] cluster scaffold protein + 2 Hydrogen sulfide + 4 Fe2+ + 2 L-Methionine + 2 5'-Deoxyadenosine + 2 Oxidized [2Fe-2S] ferredoxin (R12424, EC 2.8.1.8). Catalysed by lipoyl synthase: WQ53_06460.

Glutathione biosynthesis, glutamate => glutathione (module M00118, complete in this genome)
1) L-Glutamate => gamma-L-Glutamyl-L-cysteine. ATP + L-Glutamate + L-Cysteine <=> ADP + Orthophosphate + gamma-L-Glutamyl-L-cysteine (R00894, EC 6.3.2.2). Catalysed by glutamate---cysteine ligase: WQ53_09595.
2) gamma-L-Glutamyl-L-cysteine => Glutathione. ATP + gamma-L-Glutamyl-L-cysteine + Glycine <=> ADP + Orthophosphate + Glutathione (R00497, EC 6.3.2.3). Catalysed by glutathione synthase: WQ53_11940.

Pimeloyl-ACP biosynthesis, BioC-BioH pathway, malonyl-ACP => pimeloyl-ACP (module M00572, partly present)
1) Malonyl-[acyl-carrier protein] => Malonyl-[acp] methyl ester. S-Adenosyl-L-methionine + Malonyl-[acyl-carrier protein] <=> S-Adenosyl-L-homocysteine + Malonyl-[acp] methyl ester (R09543, EC 2.1.1.197). Catalysed by malonyl-CoA O-methyltransferase: WQ53_08655.
2) Malonyl-[acp] methyl ester => 3-Ketoglutaryl-[acp] methyl ester. Malonyl-[acp] methyl ester + Malonyl-[acyl-carrier protein] <=> 3-Ketoglutaryl-[acp] methyl ester + CO2 + Acyl-carrier protein (R10115, EC 2.3.1.179, 2.3.1.41). Catalysed by 3-oxoacyl-[acyl-carrier-protein] synthase I: WQ53_09395, WQ53_11040; 3-oxoacyl-[acyl-carrier-protein] synthase II: WQ53_01975.
3) 3-Ketoglutaryl-[acp] methyl ester => 3-Hydroxyglutaryl-[acp] methyl ester. 3-Ketoglutaryl-[acp] methyl ester + NADPH + H+ <=> 3-Hydroxyglutaryl-[acp] methyl ester + NADP+ (R10116, EC 1.1.1.100). Catalysed by 3-oxoacyl-[acyl-carrier protein] reductase: fabG (WQ53_01985), WQ53_03460, fabG (WQ53_09375).
4) 3-Hydroxyglutaryl-[acp] methyl ester => Enoylglutaryl-[acp] methyl ester. 3-Hydroxyglutaryl-[acp] methyl ester <=> Enoylglutaryl-[acp] methyl ester + H2O (R10117, EC 4.2.1.59). Catalysed by 3-hydroxyacyl-[acyl-carrier-protein] dehydratase: WQ53_12315.
5) Enoylglutaryl-[acp] methyl ester => Glutaryl-[acp] methyl ester. Reaction R10118. No gene is listed for this step.
6) Glutaryl-[acp] methyl ester => 3-Ketopimeloyl-[acp] methyl ester. Glutaryl-[acp] methyl ester + Malonyl-[acyl-carrier protein] <=> 3-Ketopimeloyl-[acp] methyl ester + CO2 + Acyl-carrier protein (R10119, EC 2.3.1.179, 2.3.1.41). Catalysed by 3-oxoacyl-[acyl-carrier-protein] synthase I: WQ53_09395, WQ53_11040; 3-oxoacyl-[acyl-carrier-protein] synthase II: WQ53_01975.
